Cardiolipin Biosynthesis CL(12:0/i-17:0/22:0/25:0) (SMP0194458)

Organism: Homo sapiens
Category: Metabolite Pathway / Metabolic

Description:
Cardiolipin (CL) is an important component of the inner mitochondrial membrane where it constitutes about 20% of the total lipid composition. It is essential for the optimal function of numerous enzymes that are involved in mitochondrial energy metabolism (Wikipedia). Cardiolipin biosynthesis occurs mainly in the mitochondria, but there also exists an alternative synthesis route for CDP-diacylglycerol that takes place in the endoplasmic reticulum. This second route may supplement this pathway. All membrane-localized enzymes are coloured dark green in the image. First, dihydroxyacetone phosphate (or glycerone phosphate) from glycolysis is used by the cytosolic enzyme glycerol-3-phosphate dehydrogenase [NAD(+)] to synthesize sn-glycerol 3-phosphate. Second, the mitochondrial outer membrane enzyme glycerol-3-phosphate acyltransferase esterifies an acyl-group to the sn-1 position of sn-glycerol 3-phosphate to form 1-acyl-sn-glycerol 3-phosphate (lysophosphatidic acid or LPA). Third, the enzyme 1-acyl-sn-glycerol-3-phosphate acyltransferase converts LPA into phosphatidic acid (PA or 1,2-diacyl-sn-glycerol 3-phosphate) by esterifying an acyl-group to the sn-2 position of the glycerol backbone. PA is then transferred to the inner mitochondrial membrane to continue cardiolipin synthesis. Fourth, magnesium-dependent phosphatidate cytidylyltransferase catalyzes the conversion of PA into CDP-diacylglycerol. Fifth, CDP-diacylglycerol--glycerol-3-phosphate 3-phosphatidyltransferase synthesizes phosphatidylglycerophosphate (PGP). Sixth, phosphatidylglycerophosphatase and protein-tyrosine phosphatase dephosphorylates PGP to form phosphatidylglycerol (PG). Last, cardiolipin synthase catalyzes the synthesis of cardiolipin by transferring a phosphatidyl group from a second CDP-diacylglycerol to PG. It requires a divalent metal cation cofactor.

Reactions among these elements:
1. Dihydroxyacetone phosphate + NADH => Glycerol 3-phosphate + NAD; catalyst: Glycerol-3-phosphate dehydrogenase [NAD(+)], cytoplasmic (GPD1)
2. Lauroyl-CoA + Glycerol 3-phosphate => Coenzyme A + LysoPA(12:0/0:0); catalyst: Glycerol-3-phosphate acyltransferase (GPAM), glycerol-3-phosphate acyltransferase

Proteins:
Glycerol-3-phosphate dehydrogenase [NAD(+)], cytoplasmic (GPD1, P21695); 1-Acyl-sn-glycerol-3-phosphate acyltransferase epsilon (AGPAT5, Q9NUQ2); Phosphatidate cytidylyltransferase 2 (CDS2, O95674); CDP-diacylglycerol--glycerol-3-phosphate 3-phosphatidyltransferase, mitochondrial (PGS1, Q32NB8); Phosphatidylglycerophosphatase and protein-tyrosine phosphatase 1 (PTPMT1, Q8WUK0); Cardiolipin synthase (CRLS1, Q9UJA2); Glycerol-3-phosphate acyltransferase

Genes in the diagram:
GPAM

Metabolites:
CDP-DG(22:0/25:0); Coenzyme A; Cytidine monophosphate; Cytidine triphosphate; Dihydroxyacetone phosphate; Glycerol 3-phosphate; Hydrogen Ion; Isoheptadecanoyl-CoA; Lauroyl-CoA; LysoPA(12:0/0:0); NAD; NADH; PG(16:0/16:0); Phosphate; Pyrophosphate; Water

References:
PMID 16678169, PMID 21173190, PMID 22409430, PMID 16460752, PMID 24549054, PMID 7772607, PMID 14702039, PMID 17974005